Terpenoid backbone biosynthesis - Candidatus Liberibacter asiaticus gxpsy
KEGG pathway laa00900
Organism: Candidatus Liberibacter asiaticus gxpsy (Prokaryotes > Bacteria > Alphaproteobacteria > Liberibacter)
The steps and any description are KEGG's general ones. This genome's genes are matched to them by orthology.
Class: Metabolism > Metabolism of terpenoids and polyketides

Terpenoids, also known as isoprenoids, are a large class of natural products consisting of isoprene (C5) units. There are two biosynthetic pathways, the mevalonate pathway and the non-mevalonate pathway or the MEP/DOXP pathway, for the terpenoid building blocks: isopentenyl diphosphate (IPP) and dimethylallyl diphosphate (DMAPP). The action of prenyltransferases then generates higher-order building blocks: geranyl diphosphate (GPP), farsenyl diphosphate (FPP), and geranylgeranyl diphosphate (GGPP), which are the precursors of monoterpenoids (C10), sesquiterpenoids (C15), and diterpenoids (C20), respectively. Condensation of these building blocks gives rise to the precursors of sterols (C30) and carotenoids (C40). The MEP/DOXP pathway is absent in higher animals and fungi, but in green plants the MEP/DOXP and mevalonate pathways co-exist in separate cellular compartments. The MEP/DOXP pathway, operating in the plastids, is responsible for the formation of essential oil monoterpenes and linalyl acetate, some sesquiterpenes, diterpenes, and carotenoids and phytol. The mevalonate pathway, operating in the cytosol, gives rise to triterpenes, sterols, and most sesquiterpenes.

C10-C20 isoprenoid biosynthesis, bacteria (module M00364, complete in this genome):
(1) Dimethylallyl diphosphate + Isopentenyl diphosphate => Geranyl diphosphate. Dimethylallyl diphosphate + Isopentenyl diphosphate <=> Diphosphate + Geranyl diphosphate (R01658, EC 2.5.1.1). Catalysed by farnesyl diphosphate synthase: WSI_04895.
(2) Geranyl diphosphate + Isopentenyl diphosphate => trans,trans-Farnesyl diphosphate. Geranyl diphosphate + Isopentenyl diphosphate <=> Diphosphate + trans,trans-Farnesyl diphosphate (R02003, EC 2.5.1.10). Catalysed by farnesyl diphosphate synthase: WSI_04895.
(3) trans,trans-Farnesyl diphosphate + Isopentenyl diphosphate => Geranylgeranyl diphosphate. Reaction R02061. No gene is listed for this step.

C5 isoprenoid biosynthesis, mevalonate pathway (module M00095, partly present):
(1) Acetyl-CoA <=> Acetoacetyl-CoA. Reaction R00238. No gene is listed for this step.
(2) Acetoacetyl-CoA + Acetyl-CoA => (S)-3-Hydroxy-3-methylglutaryl-CoA. (S)-3-Hydroxy-3-methylglutaryl-CoA + CoA <=> Acetyl-CoA + H2O + Acetoacetyl-CoA (R01978, EC 2.3.3.10). Catalysed by hydroxymethylglutaryl-CoA synthase: WSI_04440.
(3) (S)-3-Hydroxy-3-methylglutaryl-CoA => (R)-Mevalonate. (R)-Mevalonate + CoA + 2 NADP+ <=> (S)-3-Hydroxy-3-methylglutaryl-CoA + 2 NADPH + 2 H+ (R02082, EC 1.1.1.34). Catalysed by hydroxymethylglutaryl-CoA reductase (NADPH): WSI_04450.
(4) (R)-Mevalonate => (R)-5-Phosphomevalonate. ATP + (R)-Mevalonate <=> ADP + (R)-5-Phosphomevalonate (R02245, EC 2.7.1.36). Catalysed by mevalonate kinase: WSI_04430, WSI_04435.
(5) (R)-5-Phosphomevalonate => (R)-5-Diphosphomevalonate. Reaction R03245. No gene is listed for this step.
(6) (R)-5-Diphosphomevalonate => Isopentenyl diphosphate. ATP + (R)-5-Diphosphomevalonate <=> ADP + Orthophosphate + Isopentenyl diphosphate + CO2 (R01121, EC 4.1.1.33). Catalysed by diphosphomevalonate decarboxylase: WSI_04425.
(7) Isopentenyl diphosphate <=> Dimethylallyl diphosphate (R01123, EC 5.3.3.2). Catalysed by isopentenyl-diphosphate Delta-isomerase: WSI_04445.

Further reactions:
  trans,trans-Farnesyl diphosphate => di-trans,poly-cis-Undecaprenyl diphosphate. trans,trans-Farnesyl diphosphate + 8 Isopentenyl diphosphate <=> di-trans,poly-cis-Undecaprenyl diphosphate + 8 Diphosphate (R06447, EC 2.5.1.31). Catalysed by undecaprenyl diphosphate synthase: WSI_02095.
  trans,trans-Farnesyl diphosphate => all-trans-Octaprenyl diphosphate. trans,trans-Farnesyl diphosphate + 5 Isopentenyl diphosphate <=> all-trans-Octaprenyl diphosphate + 5 Diphosphate (R09248, EC 2.5.1.90). Catalysed by octaprenyl-diphosphate synthase: WSI_02210.

Modules complete in this genome:
  C10-C20 isoprenoid biosynthesis, bacteria (M00364)
